AGORA2 Streptococcus pneumoniae GA13455: Tryptophan metabolism
Organism: Streptococcus pneumoniae GA13455
8 reactions and 11 genes.

1. anthranilate synthase (ANS), EC 4.1.3.27
   chorismate + L-glutamine → anthranilate + L-glutamate + H+ + Pyruvate  (cytosol)
   Genes: 760771.3.1706_2.peg or 760771.3.1707_1.peg

2. anthranilate phosphoribosyltransferase (ANPRT), EC 2.4.2.18
   anthranilate + 5-Phospho-alpha-D-ribose 1-diphosphate → Diphosphate + N-(5-Phospho-D-ribosyl)anthranilate  (cytosol)
   Genes: 760771.3.1705_5.peg

3. phosphoribosylanthranilate isomerase (PRAI), EC 5.3.1.24
   N-(5-Phospho-D-ribosyl)anthranilate ⇌ 1-(2-Carboxyphenylamino)-1-deoxy-D-ribulose 5-phosphate  (cytosol)
   Genes: 760771.3.1703_6.peg

4. indole-3-glycerol-phosphate synthase (IGPS), EC 4.1.1.48
   1-(2-Carboxyphenylamino)-1-deoxy-D-ribulose 5-phosphate + H+ → C-(3-Indolyl)-glycerol 3-phosphate + CO2 + H2O  (cytosol)
   Genes: 760771.3.1704_9.peg

5. tryptophan synthase (indoleglycerol phosphate) (TRPS1), EC 4.2.1.20
   C-(3-Indolyl)-glycerol 3-phosphate + L-serine → Glyceraldehyde 3-phosphate + H2O + L-tryptophan  (cytosol)
   Genes: 760771.3.1701_10.peg or 760771.3.1702_11.peg

6. (1S,2R)-1-C-(indol-3-yl)glycerol 3-phosphate (TRPS3r), EC 4.2.1.20
   C-(3-Indolyl)-glycerol 3-phosphate ⇌ Glyceraldehyde 3-phosphate + Indole  (cytosol)
   Genes: SPAR30_RS11305 and SPAR30_RS11310

7. tryptophan synthase (indole) (TRPS2), EC 4.2.1.122, 4.2.1.20
   Indole + L-serine → H2O + L-tryptophan  (cytosol)
   Genes: SPAR30_RS11305 and SPAR30_RS11310

8. anthranilate synthase 2 (ANS2), EC 4.1.3.27
   chorismate + Ammonium → anthranilate + H2O + H+ + Pyruvate  (cytosol)
   Genes: SPAR30_RS11330 and SPAR30_RS11335